Reactions with no subsystem in an organism or community that the file does not name (part 4 of 4)
Subsystem of iOpol_ita (iAMB-RWTH-Aachen/Opol-GSMM), a genome-scale metabolic model of an organism or community that the file does not name. It holds 509 reactions and 281 genes.

363. steroyl-CoA,hydrogen-donor:oxygen oxidoreductase (FCYTDESAT18), EC 1.14.19.1
   2 H+ + Stearoyl-CoA + Oxygen + 2 Ferrocytochrome b5 → 2 H2O + Octadecenoyl-CoA + 2 Ferricytochrome b5  (cytosol)
   Genes: OGAPODRAFT_17196 or OGAPODRAFT_15704
   Note: NOTES: PAS_chr4_0259 or PAS_chr2-1_0072

364. NADH:ferricytochrome-b5 oxidoreductase (FCYTB5R), EC 1.6.2.2
   NADH + 2 Ferricytochrome b5 → H+ + NAD+ + 2 Ferrocytochrome b5  (cytosol)
   Genes: OGAPODRAFT_87483 or OGAPODRAFT_50531
   Note: NOTES: PAS_chr4_0149 or PAS_chr2-1_0199

365. Stearoyl-CoA:malonyl-CoA C-acyltransferase (FAE1_20), EC 2.3.1.199
   Stearoyl-CoA + Malonyl-CoA → CoA + CO2 + 3-oxoicosanoyl-CoA  (cytosol)
   Genes: OGAPODRAFT_85337
   Note: NOTES: PAS_chr3_0602

366. 3-Eicosanoyl-CoA reductase (FAE2_20), EC 1.1.1.330
   H+ + NADPH + 3-oxoicosanoyl-CoA → NADP + 3-Hydroxyeicosanoyl-CoA  (cytosol)
   Genes: OGAPODRAFT_15214
   Note: NOTES: PAS_chr4_0368

367. 3-Hydroxyeicosanoyl-CoA dehydrogenase (FAE3_20), EC 4.2.1.119
   3-Hydroxyeicosanoyl-CoA → H2O + trans-Eicosa-2-enoyl-CoA  (cytosol)
   Genes: OGAPODRAFT_17379
   Note: NOTES: PAS_chr3_0222

368. (2E)-Eicosanoyl-CoA reductase (FAE4_20), EC 1.3.1.93
   H+ + NADPH + trans-Eicosa-2-enoyl-CoA → NADP + Eicosanoyl-CoA  (cytosol)
   Genes: OGAPODRAFT_15639
   Note: NOTES: PAS_chr4_0780

369. Eicosanoyl-CoA:malonyl-CoA C-acyltransferase (FAE1_22), EC 2.3.1.199
   Malonyl-CoA + Eicosanoyl-CoA → CoA + CO2 + 3-oxodocosanoyl-CoA  (cytosol)
   Genes: OGAPODRAFT_85337 or OGAPODRAFT_87824 or OGAPODRAFT_12336
   Note: NOTES: PAS_chr3_0602 or PAS_chr3_0236 or PAS_chr3_1250

370. 3-Docosanoyl-CoA reductase (FAE2_22), EC 1.1.1.330
   H+ + NADPH + 3-oxodocosanoyl-CoA → NADP + 3-Hydroxydocosanoyl-CoA  (cytosol)
   Genes: OGAPODRAFT_15214
   Note: NOTES: PAS_chr4_0368

371. 3-Hydroxydocosanoyl-CoA dehydrogenase (FAE3_22), EC 4.2.1.119
   3-Hydroxydocosanoyl-CoA → H2O + trans-Docosa-2-enoyl-CoA  (cytosol)
   Genes: OGAPODRAFT_17379
   Note: NOTES: PAS_chr3_0222

372. (2E)-Docosanoyl-CoA reductase (FAE4_22), EC 1.3.1.93
   H+ + NADPH + trans-Docosa-2-enoyl-CoA → NADP + Docosanoyl-CoA  (cytosol)
   Genes: OGAPODRAFT_15639
   Note: NOTES: PAS_chr4_0780

373. Docosanoyl-CoA:malonyl-CoA C-acyltransferase (FAE1_24), EC 2.3.1.199
   Malonyl-CoA + Docosanoyl-CoA → CoA + CO2 + 3-oxotetracosanoyl-CoA  (cytosol)
   Genes: OGAPODRAFT_85337 or OGAPODRAFT_87824 or OGAPODRAFT_12336
   Note: NOTES: PAS_chr3_0602 or PAS_chr3_0236 or PAS_chr3_1250

374. 3-tetracosanoyl-CoA reductase (FAE2_24), EC 1.1.1.330
   H+ + NADPH + 3-oxotetracosanoyl-CoA → NADP + 3-Hydroxytetracosanoyl-CoA  (cytosol)
   Genes: OGAPODRAFT_15214
   Note: NOTES: PAS_chr4_0368

375. 3-Hydroxytetracosanoyl-CoA dehydrogenase (FAE3_24), EC 4.2.1.119
   3-Hydroxytetracosanoyl-CoA → H2O + trans-Tetracosa-2-enoyl-CoA  (cytosol)
   Genes: OGAPODRAFT_17379
   Note: NOTES: PAS_chr3_0222

376. (2E)-tetracosanoyl-CoA reductase (FAE4_24), EC 1.3.1.93
   H+ + NADPH + trans-Tetracosa-2-enoyl-CoA → NADP + Tetracosanoyl-CoA  (cytosol)
   Genes: OGAPODRAFT_15639
   Note: NOTES: PAS_chr4_0780

377. tetracosanoyl-CoA:malonyl-CoA C-acyltransferase (FAE1_26), EC 2.3.1.199
   Tetracosanoyl-CoA + Malonyl-CoA → CoA + CO2 + 3-Oxohexacosyl-CoA  (cytosol)
   Genes: OGAPODRAFT_87824
   Note: NOTES: PAS_chr3_0236

378. 3-hexacosanoyl-CoA reductase (FAE2_26), EC 1.1.1.330
   H+ + NADPH + 3-Oxohexacosyl-CoA → NADP + (S)-3-Hydroxyhexacosyl-CoA  (cytosol)
   Genes: OGAPODRAFT_15214
   Note: NOTES: PAS_chr4_0368

379. 3-Hydroxyhexacosanoyl-CoA dehydrogenase (FAE3_26), EC 4.2.1.119
   (S)-3-Hydroxyhexacosyl-CoA → H2O + trans-hexacosa-2-enoyl-CoA  (cytosol)
   Genes: OGAPODRAFT_17379
   Note: NOTES: PAS_chr3_0222

380. (2E)-hexacosanoyl-CoA reductase (FAE4_26), EC 1.3.1.93
   H+ + NADPH + trans-hexacosa-2-enoyl-CoA → Hexacosanoyl-CoA + NADP  (cytosol)
   Genes: OGAPODRAFT_15639
   Note: NOTES: PAS_chr4_0780

381. aldehyde dehydrogenase (phenylacetaldehyde, NAD) (ALDD19x), EC 1.2.1.5
   H2O + NAD+ + Phenylacetaldehyde → 2 H+ + NADH + Phenylacetate  (cytosol)
   Genes: OGAPODRAFT_92047
   Note: NOTES: PAS_chr2-1_0453

382. unclear reaction (4HPHACS)
   Phenylacetate → 4-Hydroxyphenylacetate  (cytosol) Closed in the default model.

383. 4-hydroxyphenylacetate,NADH:oxygen oxidoreductase (4HPHACR), EC 1.14.13.18
   H+ + Oxygen + NADH + 4-Hydroxyphenylacetate → H2O + NAD+ + Homogentisate  (cytosol)

384. allantoinase, reversible reaction (ALLTNr), EC 3.5.2.5
   H2O + Allantoin ⇌ H+ + Allantoate  (cytosol)
   Genes: OGAPODRAFT_77970
   Note: NOTES: PAS_chr1-3_0023

385. Ap4A hydrolase, reversible (AP4AHr), EC 3.6.1.41
   H2O + P1,P4-Bis(5'-adenosyl) tetraphosphate ⇌ 2 ADP + 2 H+  (cytosol)
   Genes: OGAPODRAFT_78083
   Note: NOTES: PAS_chr2-1_0146

386. diacylglycerol pyrophosphate phosphatase, yeast-specific (DAGPYPer_PP), EC 3.1.3.4
   H2O + Phosphatidate, yeast-specific → Phosphate + 1,2-Diacylglycerol, yeast-specific  (endoplasmic reticulum)
   Genes: OGAPODRAFT_46610 or OGAPODRAFT_90368
   Note: NOTES: PAS_chr3_0072 or PAS_chr3_0512

387. dihydrofolate reductase (irreversible) (DHFRi), EC 1.5.1.3
   H+ + NADPH + 7,8-Dihydrofolate → NADP + Tetrahydrofolate  (cytosol)
   Genes: OGAPODRAFT_7518
   Note: NOTES: PAS_chr1-4_0697

388. L-glutamate 5-semialdehyde dehydratase, reversible (G5SADr)
   L-Glutamate 5-semialdehyde ⇌ H2O + H+ + 1-Pyrroline-5-carboxylate  (cytosol)
   Note: ECNumbers:non enzymatic

389. glutathione oxidoreductase (GTHO), EC 1.8.1.7
   H+ + NADPH + Oxidized glutathione → NADP + 2 Reduced glutathione  (cytosol)
   Genes: OGAPODRAFT_87278 or OGAPODRAFT_16166 or OGAPODRAFT_15533
   Note: NOTES: PAS_chr2-1_0060 or PAS_chr4_0840 or PAS_chr3_1011

390. homoserine dehydrogenase (NADP), irreversible (HSDyi), EC 1.1.1.3
   H+ + NADPH + L-Aspartate 4-semialdehyde → NADP + L-Homoserine  (cytosol)
   Genes: OGAPODRAFT_15378
   Note: NOTES: PAS_chr1-4_0049

391. nicotinamidase, reversible (NNAMr), EC 3.5.1.19
   H2O + Nicotinamide ⇌ Ammonium + Nicotinate  (cytosol)
   Genes: OGAPODRAFT_98306
   Note: NOTES: PAS_chr3_0361

392. nicotinate-nucleotide adenylyltransferase (NNAT), EC 2.7.7.1
   ATP + H+ + Nicotinate D-ribonucleotide → Diphosphate + Deamino-NAD+  (cytosol)
   Genes: OGAPODRAFT_97583
   Note: NOTES: PAS_chr1-4_0181

393. ornithine carbamoyltransferase, irreversible (OCBTi), EC 2.1.3.3
   Carbamoyl phosphate + Ornithine → H+ + Phosphate + L-Citrulline  (cytosol)
   Genes: OGAPODRAFT_17255
   Note: NOTES: PAS_chr3_0623

394. 1-(5-phosphoribosyl)-5-[(5-phosphoribosylamino)methylideneamino)imidazole-4-carboxamide isomerase (irreversible) (PRMICIi), EC 5.3.1.16
   1-(5-Phosphoribosyl)-5-[(5-phosphoribosylamino)methylideneamino]imidazole-4-carboxamide → 5-[(5-phospho-1-deoxyribulos-1-ylamino)methylideneamino]-1-(5-phosphoribosyl)imidazole-4-carboxamide  (cytosol)
   Genes: OGAPODRAFT_76992
   Note: NOTES: PAS_chr4_0343

395. 3-phosphoshikimate 1-carboxyvinyltransferase, irreversible (PSCVTi), EC 2.5.1.19
   Phosphoenolpyruvate + Shikimate 5-phosphate → Phosphate + 5-O-(1-Carboxyvinyl)-3-phosphoshikimate  (cytosol)
   Genes: OGAPODRAFT_15984
   Note: NOTES: PAS_chr3_0506

396. shikimate dehydrogenase (SHK3D), EC 1.1.1.25
   H+ + NADPH + 3-Dehydroshikimate → NADP + Shikimate  (cytosol)
   Genes: OGAPODRAFT_15984
   Note: NOTES: PAS_chr3_0506

397. Ureidoglycolate hydrolase (UGLYCHr), EC 3.5.3.19
   H2O + 2 H+ + (-)-Ureidoglycolate ⇌ CO2 + 2 Ammonium + Glyoxylate  (cytosol)
   Genes: OGAPODRAFT_99881
   Note: NOTES: PAS_chr2-1_0292

398. Oxalomalate lyase (OMALL), EC 4.1.3.13
   Oxalomalic acid ⇌ Glyoxylate + Oxaloacetate  (cytosol)

399. Alcohol oxidase (AOD), EC 1.1.3.13
   Oxygen + Methanol → H2O2 + Formaldehyde  (peroxisome)
   Genes: OGAPODRAFT_76277 or OGAPODRAFT_76277
   Note: NOTES: PAS_chr4_0821 or PAS_chr4_0152

400. Dihydroxyacetone synthase (DAS), EC 2.2.1.3
   Formaldehyde + D-Xylulose 5-phosphate → Glyceraldehyde 3-phosphate + Dihydroxyacetone  (peroxisome)
   Genes: OGAPODRAFT_95557 or OGAPODRAFT_95557
   Note: NOTES: PAS_chr3_0832 or PAS_chr3_0834

401. Dihydroxyacetone kinase (DHAKx), EC 2.7.1.29
   ATP + Dihydroxyacetone → H+ + ADP + Dihydroxyacetone phosphate  (peroxisome)

402. fructose-bisphosphate aldolase (FBAx), EC 4.1.2.13
   D-Fructose 1,6-bisphosphate ⇌ Glyceraldehyde 3-phosphate + Dihydroxyacetone phosphate  (peroxisome)

403. Sedoheptulose 1,7-bisphosphate D-glyceraldehyde-3-phosphate-lyase (FBA3x), EC 4.1.2.13
   Sedoheptulose 1,7-bisphosphate ⇌ Dihydroxyacetone phosphate + D-Erythrose 4-phosphate  (peroxisome)

404. transketolase (TKT2x), EC 2.2.1.1
   D-Xylulose 5-phosphate + D-Erythrose 4-phosphate ⇌ Glyceraldehyde 3-phosphate + D-Fructose 6-phosphate  (peroxisome)

405. transketolase (TKT1x), EC 2.2.1.1
   D-Xylulose 5-phosphate + alpha-D-Ribose 5-phosphate ⇌ Glyceraldehyde 3-phosphate + Sedoheptulose 7-phosphate  (peroxisome)

406. phosphatidylserine decarboxylase, yeast-specific, Golgi (PSERDg_PP), EC 4.1.1.65
   H+ + phosphatidylserine, yeast-specific → CO2 + phosphatidylethanolamine, yeast-specific  (Golgi apparatus)
   Genes: OGAPODRAFT_80959
   Note: NOTES: PAS_chr3_1127

407. Acetyl-[acyl-carrier-protein]:malonyl-[acyl-carrier-protein] (FAS1_4), EC 2.3.1.41
   Acetyl-ACP + Malonyl-[acyl-carrier protein] → CO2 + acyl carrier protein + Acetoacetyl-[acp]  (cytosol)
   Genes: OGAPODRAFT_16241 and OGAPODRAFT_89872
   Note: NOTES: PAS_chr1-4_0295 and PAS_chr1-1_0008

408. fatty-acyl-ACP hydrolase (FA140ACPH), EC 3.1.2.14
   H2O + Myristoyl-ACP ⇌ H+ + tetradecanoate + acyl carrier protein  (cytosol)
   Genes: OGAPODRAFT_89872 and OGAPODRAFT_16241
   Note: NOTES: PAS_chr1-1_0008 and PAS_chr1-4_0295

409. (3R)-3-Hydroxybutanoyl-[acyl-carrier protein]:NADP+ oxidoreductase (FAS2_4), EC 1.1.1.100
   H+ + NADPH + Acetoacetyl-[acp] → NADP + (3R)-3-Hydroxybutanoyl-[acyl-carrier protein]  (cytosol)
   Genes: OGAPODRAFT_16241 and OGAPODRAFT_89872
   Note: NOTES: PAS_chr1-4_0295 and PAS_chr1-1_0008

410. (3R)-3-Hydroxybutanoyl-[acyl-carrier-protein] hydro-lyase (FAS3_4), EC 4.2.1.58
   (3R)-3-Hydroxybutanoyl-[acyl-carrier protein] → H2O + But-2-enoyl-[acyl-carrier protein]  (cytosol)
   Genes: OGAPODRAFT_16241 and OGAPODRAFT_89872
   Note: NOTES: PAS_chr1-4_0295 and PAS_chr1-1_0008

411. Butyryl-[acyl-carrier protein] reductase (FAS4_4), EC 1.3.1.9
   H+ + NADPH + But-2-enoyl-[acyl-carrier protein] → NADP + Butyryl-[acp]  (cytosol)
   Genes: OGAPODRAFT_16241 and OGAPODRAFT_89872
   Note: NOTES: PAS_chr1-4_0295 and PAS_chr1-1_0008

412. butyryl-[acyl-carrier protein]:malonyl-[acyl-carrier-protein] (FAS1_6), EC 2.3.1.41
   Malonyl-[acyl-carrier protein] + Butyryl-[acp] → CO2 + acyl carrier protein + 3-Oxohexanoyl-[acp]  (cytosol)
   Genes: OGAPODRAFT_16241 and OGAPODRAFT_89872
   Note: NOTES: PAS_chr1-4_0295 and PAS_chr1-1_0008

413. (3R)-3-Hydroxyhexanoyl-[acyl-carrier-protein]:NADP+ oxidoreductase (FAS2_6), EC 1.1.1.100
   H+ + NADPH + 3-Oxohexanoyl-[acp] → NADP + (R)-3-Hydroxyhexanoyl-[acp]  (cytosol)
   Genes: OGAPODRAFT_16241 and OGAPODRAFT_89872
   Note: NOTES: PAS_chr1-4_0295 and PAS_chr1-1_0008

414. (3R)-3-Hydroxyhexanoyl-[acyl-carrier-protein] hydro-lyase (FAS3_6), EC 4.2.1.58
   (R)-3-Hydroxyhexanoyl-[acp] → H2O + trans-Hex-2-enoyl-[acp]  (cytosol)
   Genes: OGAPODRAFT_16241 and OGAPODRAFT_89872
   Note: NOTES: PAS_chr1-4_0295 and PAS_chr1-1_0008

415. Hexanoyl-[acyl-carrier protein] reductase (FAS4_6), EC 1.3.1.9
   H+ + NADPH + trans-Hex-2-enoyl-[acp] → NADP + Hexanoyl-[acp]  (cytosol)
   Genes: OGAPODRAFT_16241 and OGAPODRAFT_89872
   Note: NOTES: PAS_chr1-4_0295 and PAS_chr1-1_0008

416. hexanoyl-[acyl-carrier protein]:malonyl-[acyl-carrier-protein] (FAS1_8), EC 2.3.1.41
   Malonyl-[acyl-carrier protein] + Hexanoyl-[acp] → CO2 + acyl carrier protein + 3-Oxooctanoyl-[acp]  (cytosol)
   Genes: OGAPODRAFT_16241 and OGAPODRAFT_89872
   Note: NOTES: PAS_chr1-4_0295 and PAS_chr1-1_0008

417. (3R)-3-Hydroxyoctanoyl-[acyl-carrier-protein]:NADP+ oxidoreductase (FAS2_8), EC 1.1.1.100
   H+ + NADPH + 3-Oxooctanoyl-[acp] → NADP + (3R)-3-Hydroxyoctanoyl-[acyl-carrier protein]  (cytosol)
   Genes: OGAPODRAFT_16241 and OGAPODRAFT_89872
   Note: NOTES: PAS_chr1-4_0295 and PAS_chr1-1_0008

418. (3R)-3-Hydroxyoctanoyl-[acyl-carrier-protein] hydro-lyase (FAS3_8), EC 4.2.1.58
   (3R)-3-Hydroxyoctanoyl-[acyl-carrier protein] → H2O + trans-Oct-2-enoyl-[acp]  (cytosol)
   Genes: OGAPODRAFT_16241 and OGAPODRAFT_89872
   Note: NOTES: PAS_chr1-4_0295 and PAS_chr1-1_0008

419. Octanoyl-[acyl-carrier protein] reductase (FAS4_8), EC 1.3.1.9
   H+ + NADPH + trans-Oct-2-enoyl-[acp] → NADP + Octanoyl-ACP  (cytosol)
   Genes: OGAPODRAFT_16241 and OGAPODRAFT_89872
   Note: NOTES: PAS_chr1-4_0295 and PAS_chr1-1_0008

420. Octanoyl-[acyl-carrier protein]:malonyl-[acyl-carrier-protein] (FAS1_10), EC 2.3.1.41
   Malonyl-[acyl-carrier protein] + Octanoyl-ACP → CO2 + acyl carrier protein + 3-Oxodecanoyl-[acp]  (cytosol)
   Genes: OGAPODRAFT_16241 and OGAPODRAFT_89872
   Note: NOTES: PAS_chr1-4_0295 and PAS_chr1-1_0008

421. (3R)-3-Hydroxydecanoyl-[acyl-carrier-protein]:NADP+ oxidoreductase (FAS2_10), EC 1.1.1.100
   H+ + NADPH + 3-Oxodecanoyl-[acp] → NADP + (3R)-3-Hydroxydecanoyl-[acyl-carrier protein]  (cytosol)
   Genes: OGAPODRAFT_16241 and OGAPODRAFT_89872
   Note: NOTES: PAS_chr1-4_0295 and PAS_chr1-1_0008

422. (3R)-3-Hydroxydecanoyl-[acyl-carrier-protein] hydro-lyase (FAS3_10), EC 4.2.1.58
   (3R)-3-Hydroxydecanoyl-[acyl-carrier protein] → H2O + trans-Dec-2-enoyl-[acp]  (cytosol)
   Genes: OGAPODRAFT_16241 and OGAPODRAFT_89872
   Note: NOTES: PAS_chr1-4_0295 and PAS_chr1-1_0008

423. Decanoyl-[acyl-carrier protein] reductase (FAS4_10), EC 1.3.1.9
   H+ + NADPH + trans-Dec-2-enoyl-[acp] → NADP + Decanoyl-ACP  (cytosol)
   Genes: OGAPODRAFT_16241 and OGAPODRAFT_89872
   Note: NOTES: PAS_chr1-4_0295 and PAS_chr1-1_0008

424. Decanoyl-[acyl-carrier protein]:malonyl-[acyl-carrier-protein] (FAS1_12), EC 2.3.1.41
   Malonyl-[acyl-carrier protein] + Decanoyl-ACP → CO2 + acyl carrier protein + 3-Oxododecanoyl-[acp]  (cytosol)
   Genes: OGAPODRAFT_16241 and OGAPODRAFT_89872
   Note: NOTES: PAS_chr1-4_0295 and PAS_chr1-1_0008

425. (3R)-3-Hydroxydodecanoyl-[acyl-carrier-protein]:NADP+ oxidoreductase (FAS2_12), EC 1.1.1.100
   H+ + NADPH + 3-Oxododecanoyl-[acp] → NADP + (R)-3-Hydroxydodecanoyl-[acp]  (cytosol)
   Genes: OGAPODRAFT_16241 and OGAPODRAFT_89872
   Note: NOTES: PAS_chr1-4_0295 and PAS_chr1-1_0008

426. (3R)-3-Hydroxydodecanoyl-[acyl-carrier-protein] hydro-lyase (FAS3_12), EC 4.2.1.58
   (R)-3-Hydroxydodecanoyl-[acp] → H2O + trans-Dodec-2-enoyl-[acp]  (cytosol)
   Genes: OGAPODRAFT_16241 and OGAPODRAFT_89872
   Note: NOTES: PAS_chr1-4_0295 and PAS_chr1-1_0008

427. Dodecanoyl-[acyl-carrier protein] reductase (FAS4_12), EC 1.3.1.9
   H+ + NADPH + trans-Dodec-2-enoyl-[acp] → NADP + Dodecanoyl-ACP  (cytosol)
   Genes: OGAPODRAFT_16241 and OGAPODRAFT_89872
   Note: NOTES: PAS_chr1-4_0295 and PAS_chr1-1_0008

428. dodecanoyl-[acyl-carrier-protein]:malonyl-[acyl-carrier-protein] (FAS1_14), EC 2.3.1.41
   Dodecanoyl-ACP + Malonyl-[acyl-carrier protein] → CO2 + acyl carrier protein + 3-Oxotetradecanoyl-[acp]  (cytosol)
   Genes: OGAPODRAFT_16241 and OGAPODRAFT_89872
   Note: NOTES: PAS_chr1-4_0295 and PAS_chr1-1_0008

429. (3R)-3-Hydroxytetradecanoyl-[acyl-carrier-protein]:NADP+ (FAS2_14), EC 1.1.1.100
   H+ + NADPH + 3-Oxotetradecanoyl-[acp] → NADP + (3R)-3-Hydroxytetradecanoyl-[acyl-carrier protein]  (cytosol)
   Genes: OGAPODRAFT_16241 and OGAPODRAFT_89872
   Note: NOTES: PAS_chr1-4_0295 and PAS_chr1-1_0008

430. (3R)-3-Hydroxymiristoyl-[acyl-carrier-protein] hydro-lyase (FAS3_14), EC 4.2.1.58
   (3R)-3-Hydroxytetradecanoyl-[acyl-carrier protein] → H2O + trans-Tetradec-2-enoyl-[acp]  (cytosol)
   Genes: OGAPODRAFT_16241 and OGAPODRAFT_89872
   Note: NOTES: PAS_chr1-4_0295 and PAS_chr1-1_0008

431. Tetradecanoyl-[acyl-carrier protein] reductase (FAS4_14), EC 1.3.1.9
   H+ + NADPH + trans-Tetradec-2-enoyl-[acp] → NADP + Myristoyl-ACP  (cytosol)
   Genes: OGAPODRAFT_16241 and OGAPODRAFT_89872
   Note: NOTES: PAS_chr1-4_0295 and PAS_chr1-1_0008

432. Tetradecanoyl-[acyl-carrier protein]:malonyl-[acyl-carrier-protein] (FAS1_16), EC 2.3.1.41
   Myristoyl-ACP + Malonyl-[acyl-carrier protein] → CO2 + acyl carrier protein + 3-Oxohexadecanoyl-[acp]  (cytosol)
   Genes: OGAPODRAFT_16241 and OGAPODRAFT_89872
   Note: NOTES: PAS_chr1-4_0295 and PAS_chr1-1_0008

433. (3R)-3-Hydroxypalmitoyl-[acyl-carrier-protein]:NADP+ oxidoreductase (FAS2_16), EC 1.1.1.100
   H+ + NADPH + 3-Oxohexadecanoyl-[acp] → NADP + (3R)-3-Hydroxypalmitoyl-[acyl-carrier protein]  (cytosol)
   Genes: OGAPODRAFT_16241 and OGAPODRAFT_89872
   Note: NOTES: PAS_chr1-4_0295 and PAS_chr1-1_0008

434. (3R)-3-Hydroxypalmitoyl-[acyl-carrier-protein] hydro-lyase (FAS3_16), EC 4.2.1.58
   (3R)-3-Hydroxypalmitoyl-[acyl-carrier protein] → H2O + trans-Hexadec-2-enoyl-[acp]  (cytosol)
   Genes: OGAPODRAFT_16241 and OGAPODRAFT_89872
   Note: NOTES: PAS_chr1-4_0295 and PAS_chr1-1_0008

435. Hexadecanoyl-[acyl-carrier protein]:malonyl-CoA (FAS4_16), EC 1.3.1.9
   H+ + NADPH + trans-Hexadec-2-enoyl-[acp] → NADP + Palmitoyl-ACP  (cytosol)
   Genes: OGAPODRAFT_16241 and OGAPODRAFT_89872
   Note: NOTES: PAS_chr1-4_0295 and PAS_chr1-1_0008

436. hexadecanoyl-[acyl-carrier-protein]:malonyl-[acyl-carrier-protein] (FAS1_18), EC 2.3.1.41
   Palmitoyl-ACP + Malonyl-[acyl-carrier protein] → CO2 + acyl carrier protein + 3-Oxostearoyl-[acp]  (cytosol)
   Genes: OGAPODRAFT_16241 and OGAPODRAFT_89872
   Note: NOTES: PAS_chr1-4_0295 and PAS_chr1-1_0008

437. (3R)-3-Hydroxystearoyl-[acyl-carrier-protein]:NADP+ oxidoreductase (FAS2_18), EC 1.1.1.100
   H+ + NADPH + 3-Oxostearoyl-[acp] → NADP + 3-Hydroxyoctadecanoyl-[acp]  (cytosol)
   Genes: OGAPODRAFT_16241 and OGAPODRAFT_89872
   Note: NOTES: PAS_chr1-4_0295 and PAS_chr1-1_0008

438. (3R)-3-hydroxystearoyl ACP dehydrase (FAS3_18), EC 4.2.1.58
   3-Hydroxyoctadecanoyl-[acp] → H2O + (2E)-Octadecenoyl-[acp]  (cytosol)
   Genes: OGAPODRAFT_16241 and OGAPODRAFT_89872
   Note: NOTES: PAS_chr1-4_0295 and PAS_chr1-1_0008

439. Octadecanenoyl-[acyl-carrier protein] reductase (FAS4_18), EC 1.3.1.9
   H+ + NADPH + (2E)-Octadecenoyl-[acp] → NADP + Octadecanoyl-ACP  (cytosol)
   Genes: OGAPODRAFT_16241 and OGAPODRAFT_89872
   Note: NOTES: PAS_chr1-4_0295 and PAS_chr1-1_0008

440. Octadecanoyl CoA transferase (FAS5_18), EC 2.3.1.-
   CoA + Octadecanoyl-ACP → Stearoyl-CoA + acyl carrier protein  (cytosol)
   Genes: OGAPODRAFT_16241 and OGAPODRAFT_89872
   Note: NOTES: PAS_chr1-4_0295 and PAS_chr1-1_0008

441. Hexadecanoyl CoA transferase (FAS5_16), EC 2.3.1.-
   CoA + Palmitoyl-ACP → Palmitoyl-CoA + acyl carrier protein  (cytosol)
   Genes: OGAPODRAFT_16241 and OGAPODRAFT_89872
   Note: NOTES: PAS_chr1-4_0295 and PAS_chr1-1_0008

442. Tetradecanoyl CoA transferase (FAS5_14), EC 2.3.1.-
   CoA + Myristoyl-ACP → Tetradecanoyl-CoA + acyl carrier protein  (cytosol)
   Genes: OGAPODRAFT_16241 and OGAPODRAFT_89872
   Note: NOTES: PAS_chr1-4_0295 and PAS_chr1-1_0008

443. Dodecanoyl CoA transfarase (FAS5_12), EC 2.3.1.-
   CoA + Dodecanoyl-ACP → acyl carrier protein + Dodecanoyl-CoA  (cytosol)
   Genes: OGAPODRAFT_16241 and OGAPODRAFT_89872
   Note: NOTES: PAS_chr1-4_0295 and PAS_chr1-1_0008

444. L-rhamnose dehydrogenase (RMNDH), EC 1.1.1.173
   NAD+ + L-rhamnose ⇌ H+ + NADH + L-rhamnono-1,4-lactone  (cytosol)
   Genes: OGAPODRAFT_81917
   Note: NOTES: PAS_chr4_0338

445. L-rhamnonic acid lactonase (RHAMLAC), EC 3.1.1.65
   H2O + L-rhamnono-1,4-lactone ⇌ H+ + L-rhamnonate  (cytosol)
   Genes: OGAPODRAFT_15963
   Note: NOTES: PAS_chr4_0339

446. L-rhamnonate dehydratase (RHAMDH), EC 4.2.1.90
   L-rhamnonate → H2O + 2-keto-3-deoxy-L-rhamnonate  (cytosol)
   Genes: OGAPODRAFT_15965
   Note: NOTES: PAS_chr1-4_0075

447. 2-keto-3-deoxy-L-rhamnonate aldolase (KDRALD), EC 4.1.2.53
   2-keto-3-deoxy-L-rhamnonate → Pyruvate + L-Lactaldehyde  (cytosol)
   Genes: OGAPODRAFT_93152 or OGAPODRAFT_49994
   Note: NOTES: PAS_chr4_0341 or PAS_chr4_0577

448. fructose-bisphosphatase (FBPx), EC 3.1.3.11
   H2O + D-Fructose 1,6-bisphosphate → Phosphate + D-Fructose 6-phosphate  (peroxisome)

449. Sedoheptulose bisphosphatase (SHBPH), EC 3.1.3.37
   H2O + Sedoheptulose 1,7-bisphosphate → Phosphate + Sedoheptulose 7-phosphate  (peroxisome)

450. ribose-5-phosphate isomerase (RPIx), EC 5.3.1.6
   alpha-D-Ribose 5-phosphate ⇌ D-Ribulose 5-phosphate  (peroxisome)

451. ribulose 5-phosphate 3-epimerase (RPEx), EC 5.1.3.1
   D-Ribulose 5-phosphate ⇌ D-Xylulose 5-phosphate  (peroxisome)

452. sorbose reductase (SORRED), EC 1.1.1.289
   H+ + NADPH + L-Sorbose → NADP + L-Sorbitol  (cytosol)
   Genes: OGAPODRAFT_24623
   Note: NOTES: PAS_chr4_0754

453. Nitrite reductase (NTRIR), EC 1.7.1.4
   2 H2O + 3 NAD+ + Ammonium ⇌ 5 H+ + 3 NADH + Nitrite  (cytosol)

454. ATP:glycerone phosphotransferase (AGPT), EC 2.7.1.29
   ATP + Dihydroxyacetone → ADP + Dihydroxyacetone phosphate  (cytosol)
   Genes: OGAPODRAFT_100799 or OGAPODRAFT_50813
   Note: NOTES: e_gw1.6.200.1 Closed in the default model.

455. glycerol 3-phosphate acyltransferase (glycerone phosphate), yeast-specific (GAT2_PP), EC 2.3.1.42
   Average acyl-CoA + Dihydroxyacetone phosphate → CoA + 1-Acyl-glycerone 3-phosphate, yeast-specific  (cytosol)
   Genes: OGAPODRAFT_15991 or OGAPODRAFT_16530
   Note: NOTES: PAS_chr1-3_0081 or PAS_chr3_0073

456. acyldihydroxyacetonephosphate reductase, yeast-specific (ADHAPR_PP), EC 1.1.1.101
   H+ + NADPH + 1-Acyl-glycerone 3-phosphate, yeast-specific → NADP + 1-Acyl-sn-glycerol 3-phosphate  (cytosol)
   Note: NOTES: PAS_chr2-2_0063

457. (R)-Prunasin beta-D-glucohydrolase (PBGH), EC 3.2.1.21
   H2O + Prunasin ⇌ D-Glucose + Mandelonitrile  (cytosol)

458. D-Glucose 1-epimerase (GLCISO), EC 5.1.3.3
   D-Glucose ⇌ beta-D-Glucose  (cytosol)

459. beta-D-Glucose:NADP+ 1-oxoreductase (BDGLC1R), EC 1.1.1.47
   NADP + beta-D-Glucose → H+ + NADPH + D-Glucono-1,5-lactone  (cytosol)

460. amygdalin beta-glucosidase (ABGS), EC 3.2.1.21
   D-Glucose + Prunasin ⇌ H2O + Amygdalin  (cytosol)
   Genes: OGAPODRAFT_15968 or OGAPODRAFT_12856
   Note: NOTES: fgenesh1_pg.3_#_632

461. sucrose glucohydrolase (SGH), EC 3.2.1.20
   H2O + Sucrose ⇌ D-Glucose + D-Fructose  (cytosol)
   Genes: OGAPODRAFT_15360
   Note: NOTES: fgenesh1_kg.1_#_333_#_isotig01325

462. alpha-glucosidase  [palatinose] (APGSDpt), EC 3.2.1.20
   H2O + Palatinose ⇌ D-Glucose + D-Fructose  (cytosol)
   Genes: OGAPODRAFT_15360
   Note: NOTES: fgenesh1_kg.1_#_333_#_isotig01325

463. alpha-glucosidase -turanose (APGSDtn), EC 3.2.1.20
   H2O + Turanose ⇌ D-Glucose + D-Fructose  (cytosol)
   Genes: OGAPODRAFT_15360
   Note: NOTES: fgenesh1_kg.1_#_333_#_isotig01325

464. D-psicose 3-epimerase (PSE), EC 5.1.3.30
   D-Psicose ⇌ D-Fructose  (cytosol)

465. maltose glucohydrolase (MGH), EC 3.2.1.20
   H2O + Maltose ⇌ 2 D-Glucose  (cytosol)
   Genes: OGAPODRAFT_15360
   Note: NOTES: fgenesh1_kg.1_#_333_#_isotig01325

466. alpha-glucosidase  [Maltotriose] (APGSDmt), EC 3.2.1.20
   2 H2O + Maltotriose ⇌ 3 D-Glucose  (cytosol)
   Genes: OGAPODRAFT_15360
   Note: NOTES: fgenesh1_kg.1_#_333_#_isotig01325

467. alpha-glucosidase  [melezitose] (APGSDmz), EC 3.2.1.20
   H2O + D-Melezitose ⇌ D-Glucose + Turanose  (cytosol)
   Genes: OGAPODRAFT_15360
   Note: NOTES: fgenesh1_kg.1_#_333_#_isotig01325

468. Inosine ribohydrolase (IRDL), EC 3.2.2.1
   H2O + Inosine ⇌ Hypoxanthine + D-Ribose  (cytosol)
   Genes: OGAPODRAFT_15858
   Note: NOTES: fgenesh1_kg.2_#_370_#_isotig03402

469. Ribitol:NAD+ 2-oxidoreductase (RNADXRT), EC 1.1.1.56
   NAD+ + Adonitol ⇌ H+ + NADH + D-ribulose  (cytosol)
   Genes: OGAPODRAFT_97665
   Note: NOTES: estExt_Genewise1Plus2.C_2_t10234

470. D-arabitol dehydrogenase (D-ribulose-forming) (DABTDHR), EC 1.1.1.11
   H+ + NADPH + D-ribulose → NADP + D-Arabitol  (cytosol)
   Genes: OGAPODRAFT_17101
   Note: NOTES: PAS_chr4_0433

471. D-arabitol dehydrogenase (D-ribulose-forming) (DABTDEH), EC 1.1.1.250
   H+ + NADH + D-ribulose ⇌ NAD+ + D-Arabitol  (cytosol)
   Genes: OGAPODRAFT_52588
   Note: NOTES: PAS_chr2-2_0019

472. galactitol:NADP+ 1-oxidoreductase (GNADPXRT), EC 1.1.1.21
   NADP + Dulcitol → H+ + NADPH + D-Galactose  (cytosol)
   Genes: OGAPODRAFT_15259
   Note: NOTES: fgenesh1_kg.1_#_232_#_isotig00929

473. Raffinose galactohydrolase (GLA), EC 3.2.1.22
   H2O + D-Raffinose ⇌ D-Galactose + Sucrose  (cytosol)

474. galactitol:NAD+ 1-oxidoreductase (GNADXRT), EC 1.1.1.21
   NAD+ + Dulcitol → H+ + NADH + D-Galactose  (cytosol)
   Genes: OGAPODRAFT_15259
   Note: NOTES: fgenesh1_kg.1_#_232_#_isotig00929

475. unspecific Dehydrogenase (usDHG), EC 1.1.1.61
   NADP + 4-Hydroxybutyrate → H+ + NADPH + Succinate semialdehyde  (cytosol)
   Genes: OGAPODRAFT_17038
   Note: NOTES: fgenesh1_kg.5_#_332_#_isotig04945

476. succinate-semialdehyde dehydrogenase [NAD+] (SSADH), EC 1.2.1.16
   H2O + NAD+ + Succinate semialdehyde → H+ + NADH + Succinate  (cytosol)
   Genes: OGAPODRAFT_16609
   Note: NOTES: fgenesh1_kg.4_#_229_#_isotig04080

477. L-Arabitol:NAD+ 1-oxidoreductase (ARABR2), EC 1.1.1.21
   H+ + NADH + L-Arabinose → NAD+ + L-Arabinitol  (cytosol)
   Genes: OGAPODRAFT_15259
   Note: NOTES: fgenesh1_kg.1_#_232_#_isotig00929 Closed in the default model.

478. D-allose-6-phosphate aldose-ketose-isomerase (AL6PI), EC 5.3.1.6
   D-Allose-6-phosphate ⇌ D-Allulose 6-phosphate  (cytosol)

479. D-allulose-6-phosphate 3-epimerase (ALS6PE), EC 5.1.3.-
   D-Allulose 6-phosphate ⇌ D-Fructose 6-phosphate  (cytosol)

480. L-arabitol 2-dehydrogenase (ABT2D_L), EC 1.1.1.13
   NAD+ + L-Arabitol → H+ + NADH + L-ribulose  (cytosol)

481. L-ribulokinase (RBLK_L), EC 2.7.1.16
   ATP + L-ribulose → ADP + L-Ribulose 5-phosphate  (cytosol)

482. L-ribulose-5-phosphate 4-epimerase (RU5PE_L), EC 5.1.3.4
   L-Ribulose 5-phosphate ⇌ D-Xylulose 5-phosphate  (cytosol)

483. L-ribulose-5-phosphate 3-epimerase (XU5PE_L), EC 5.1.3.22
   L-Ribulose 5-phosphate ⇌ L-Xylulose 5-phosphate  (cytosol)

484. L-arabitol 4-dehydrogenase (ABT4D_L), EC 1.1.1.12
   NAD+ + L-Arabitol → H+ + NADH + L-Xylulose  (cytosol)

485. L-xylulokinase (XYLUK_L), EC 2.7.1.53
   ATP + L-Xylulose → ADP + L-Xylulose 5-phosphate  (cytosol)

486. Xylitol:NAD oxidoreductase (XYLTD_L), EC 1.1.1.15
   NAD+ + Xylitol → H+ + NADH + L-Xylulose  (cytosol)

487. glucan 1,3-beta-glucosidase (LMNG), EC 3.2.1.58
   Laminarin → D-Glucose  (extracellular space)

488. Maltitol hydrolase (MALTLH), EC 3.2.1.20
   H2O + Maltitol ⇌ D-Glucose + D-Sorbitol  (extracellular space)

489. Erythritol kinase (ERYK), EC 2.7.1.215
   ATP + i-Erythritol → ADP + D-Erythritol 1-phosphate  (cytosol)

490. Erythritol 1-phosphate dehydrogenase (E1PDH), EC 1.1.1.402
   NADP + D-Erythritol 1-phosphate ⇌ H+ + NADPH + D-erythrulose 1-phosphate  (cytosol)

491. Erythrulose 1-phosphate epimerase (E1PEPI), EC 5.1.3.38
   D-erythrulose 1-phosphate ⇌ L-erythrulose 1-phosphate  (cytosol)

492. Erythrulose 1-phosphate aldolase (E1PAld), EC 4.1.2.2
   L-erythrulose 1-phosphate → Dihydroxyacetone phosphate + Formaldehyde  (cytosol)

493. Asparagine oxo-acid transamination (ASNTA), EC 2.6.1.14
   L-Asparagine ⇌ 2-Oxosuccinamate  (cytosol)

494. Omega amidase (OAM), EC 3.5.1.3
   H2O + 2-Oxosuccinamate → Ammonium + Oxaloacetate  (cytosol)

495. CAD
   Citrate → CO2 + ita  (cytosol)

496. lanosterol delta24-reductase (LANOSTD24), EC 1.3.1.72
   H+ + NADPH + Lanosterol ⇌ NADP + 24,25-Dihydrolanosterol  (cytosol)

497. Sterol composition (mmol/mmol) (STEROLS)
   0.0156 episterol + 0.9261 Ergosterol + 0.0378 zymosterol + 0.0049 Lanosterol + 0.0156 fecosterol → Sterols  (cytosol)

498. Acyl-CoA:episterol acyltransferase, yeast-specific (EPISTAT_PP), EC 2.3.1.26
   Average acyl-CoA + episterol → CoA + episterol ester, yeast-specific  (cytosol)
   Genes: OGAPODRAFT_74573
   Note: NOTES: PAS_chr3_0467

499. episterol ester hydrolase, yeast-specific (EPISTESTH_PP), EC 3.1.1.13
   H2O + episterol ester, yeast-specific → H+ + Average fatty acid + episterol  (cytosol)
   Genes: OGAPODRAFT_16512 or OGAPODRAFT_47173
   Note: NOTES: PAS_chr3_0252 or PAS_chr2-1_0409

500. Sterol composition (mmol/mmol)- Glycerol (STEROLS_glyc)
   0.0156 episterol + 0.9261 Ergosterol + 0.0377 zymosterol + 0.0048 Lanosterol + 0.0156 fecosterol → Sterols  (cytosol) Closed in the default model.

501. Sterol composition (mmol/mmol)- Methanol (STEROLS_meoh)
   0.0306 episterol + 0.8931 Ergosterol + 0.0376 zymosterol + 0.0201 Lanosterol + 0.0183 fecosterol → Sterols  (cytosol) Closed in the default model.

502. Acyl-CoA:ergosterol acyltransferase, yeast-specific (ERGSTAT_PP), EC 2.3.1.26
   Average acyl-CoA + Ergosterol → CoA + ergosterol ester, yeast-specific  (cytosol)
   Genes: OGAPODRAFT_74573
   Note: NOTES: PAS_chr3_0467

503. ergosterol ester hydrolase, yeast-specific (ERGSTESTH_PP), EC 3.1.1.13
   H2O + ergosterol ester, yeast-specific → H+ + Average fatty acid + Ergosterol  (cytosol)
   Genes: OGAPODRAFT_16512 or OGAPODRAFT_47173
   Note: NOTES: PAS_chr3_0252 or PAS_chr2-1_0409

504. Acyl-CoA:fecosterol acyltransferase, yeast-specific (FECOSTAT_PP), EC 2.3.1.26
   Average acyl-CoA + fecosterol → CoA + fecosterol ester, yeast-specific  (cytosol)
   Genes: OGAPODRAFT_74573
   Note: NOTES: PAS_chr3_0467

505. fecosterol ester hydrolase, yeast-specific (FECOSTESTH_PP), EC 3.1.1.13
   H2O + fecosterol ester, yeast-specific → H+ + Average fatty acid + fecosterol  (cytosol)
   Genes: OGAPODRAFT_16512 or OGAPODRAFT_47173
   Note: NOTES: PAS_chr3_0252 or PAS_chr2-1_0409

506. Acyl-CoA:lanosterol acyltransferase, yeast-specific (LANOSTAT_PP), EC 2.3.1.26
   Average acyl-CoA + Lanosterol → CoA + lanosterol ester, yeast-specific  (cytosol)
   Genes: OGAPODRAFT_74573
   Note: NOTES: PAS_chr3_0467

507. lanosterol ester hydrolase, yeast-specific (LANOSTESTH_PP), EC 3.1.1.13
   H2O + lanosterol ester, yeast-specific → H+ + Average fatty acid + Lanosterol  (cytosol)
   Genes: OGAPODRAFT_16512 or OGAPODRAFT_47173
   Note: NOTES: PAS_chr3_0252 or PAS_chr2-1_0409

508. Acyl-CoA:zymosterol acyltransferase, yeast-specific (ZYMSTAT_PP), EC 2.3.1.26
   Average acyl-CoA + zymosterol → CoA + zymosterol ester, yeast-specific  (cytosol)
   Genes: OGAPODRAFT_74573
   Note: NOTES: PAS_chr3_0467

509. zymosterol ester hydrolase, yeast-specific (ZYMSTESTH_PP), EC 3.1.1.13
   H2O + zymosterol ester, yeast-specific → H+ + Average fatty acid + zymosterol  (cytosol)
   Genes: OGAPODRAFT_16512 or OGAPODRAFT_47173
   Note: NOTES: PAS_chr3_0252 or PAS_chr2-1_0409